Genome-scale model of Yarrowia lipolytica W29 (yhong075-sketch/iyali26_gem): Cysteine and methionine metabolism
Organism: Yarrowia lipolytica
28 reactions and 29 genes.

reaction | equation | compartment | EC | gene rule | PMID
R401: homoserine O-trans-acetylase | acetyl-CoA + L-homoserine → CoA + O-acetyl-L-homoserine | cytoplasm | 2.3.1.31 | YALI1_C33270g or COBRAProtein427 | -
R246: cystathionine gamma-synthase | L-cysteine + O-acetyl-L-homoserine → acetate + L-cystathionine | cytoplasm | 2.5.1.48 | YALI1_D21408g | -
R243: cystathionine b-lyase | H2O + L-cystathionine → pyruvate + ammonium + L-homocysteine | cytoplasm | 4.4.1.8, 4.4.1.13 | YALI1_D00614g | -
R65: 5-methyltetrahydropteroyltriglutamate-homocysteine S-methyltransferase | 5-methyltetrahydropteroyltri-L-glutamic acid + L-homocysteine → L-methionine + tetrahydropteroyltri-L-glutamic acid | cytoplasm | 2.1.1.14 | COBRAProtein64 | -
R544: methionine adenosyltransferase | H2O + L-methionine + ATP + H+_p+1 → phosphate + diphosphate + S-adenosyl-L-methionine | cytoplasm | 2.5.1.6 | YALI1_B19079g | -
R118: adenosylmethionine decarboxylase | S-adenosyl-L-methionine → CO2 + S-adenosylmethioninamine | cytoplasm | 4.1.1.50 | COBRAProtein106 or YALI1_E24149g | -
R728: spermidine synthase | S-adenosylmethioninamine + putrescine → 3 H+_p+1 + 5'-S-methyl-5'-thioadenosine + spermidine | cytoplasm | 2.5.1.16 | YALI1_E05701g or YALI1_E39295g | -
R23: 2-keto-4-methylthiobutyrate transamination | 4-methylthio-2-oxobutanoate + L-glutamate + H+_p+1 → 2-oxoglutarate + L-methionine | cytoplasm | 2.6.1.57 | - | -
R2196: 3-sulfino-L-alanine:2-oxoglutarate aminotransferase | H+_p+1 + 2-oxoglutarate + 3-Sulfino-L-alanine → L-glutamate + 3-Sulfinylpyruvate | cytoplasm | 2.6.1.1 | YALI1_B03198g or YALI1_F36966g | -
R2197: NO NAME | H2O + 3-Sulfinylpyruvate → pyruvate + H+_p+1 + sulphite | cytoplasm | - | - | -
R67: 5-methylthioribose-1-phosphate isomerase | S-methyl-5-thio-alpha-D-ribose 1-phosphate + 2 H+_p+1 ⇌ S-methyl-5-thio-D-ribulose 1-phosphate | cytoplasm | 5.3.1.23 | COBRAProtein66 | -
R66: 5-methylthio-5-deoxy-D-ribulose 1-phosphate dehydratase | S-methyl-5-thio-D-ribulose 1-phosphate → 5-(methylsulfanyl)-2,3-dioxopentyl phosphate + H2O + 2 H+_p+1 | cytoplasm | 4.2.1.109 | COBRAProtein65 | -
R247: cysteine synthase | hydrogen sulfide + O-acetyl-L-serine + H+_p+1 → acetate + L-cysteine | cytoplasm | 2.5.1.47 | COBRAProtein257 or YALI1_F18920g or YALI1_D33380g | -
R606: O-succinylhomoserine lyase (L-cysteine) | L-cysteine + O-succinyl-L-homoserine ⇌ L-cystathionine + succinate | cytoplasm | 2.5.1.48, 4.4.1.1, 4.4.1.13 | YALI1_D00614g or YALI1_F08705g | -
R2195: L-Cysteine:oxygen oxidoreductase | oxygen + L-cysteine → H+_p+1 + 3-Sulfino-L-alanine | cytoplasm | 1.13.11.20 | COBRAProtein1042 | -
R605: O-acetylhomoserine (thiol)-lyase | O-acetyl-L-homoserine + hydrogen sulfide + H+_p+1 → L-homocysteine + acetate | cytoplasm | 2.5.1.49 | YALI1_D33380g | -
R397: homocysteine S-methyltransferase | L-homocysteine + S-adenosyl-L-methionine → L-methionine + S-adenosyl-L-homocysteine + H+_p+1 | cytoplasm | 2.1.1.10, 2.1.1.- | YALI1_F32969g | -
R117: adenosylhomocysteinase | H2O + S-adenosyl-L-homocysteine → L-homocysteine + adenosine | cytoplasm | 3.3.1.1, 3.13.2.1 | YALI1_F15517g | -
R2199: L-Cysteine:2-oxoglutarate aminotransferase | 2-oxoglutarate + L-cysteine ⇌ L-glutamate + Mercaptopyruvate | cytoplasm | 2.6.1.1 | YALI1_B03198g or YALI1_F36966g | -
R2203: 3-Mercaptopyruvate:cyanide sulfurtransferase | sulphite + Mercaptopyruvate → pyruvate + Thiosulfate | cytoplasm | 2.8.1.2 | YALI1_F30877g | -
R2198: O3-acetyl-L-serine:thiosulfate 2-amino-2-carboxyethyltransferase (reducing, L-cysteine-forming); O3-acetyl-L-serine acetate-lyase (thiosulfate-reducing, L-cysteine-forming) | O-acetyl-L-serine + Thiosulfate + Thioredoxin → H+_p+1 + acetate + L-cysteine + sulphite + Thioredoxin disulfide | cytoplasm | 2.5.1.47 | YALI1_D33380g or COBRAProtein257 or YALI1_F18920g | -
R10: 2,3-diketo-5-methylthio-1-phosphopentane degradation reaction | 5-(methylsulfanyl)-2,3-dioxopentyl phosphate + 3 H2O → 3 H+_p+1 + 4-methylthio-2-oxobutanoate + formate + phosphate | cytoplasm | 1.13.11.54, 1.13.11.53, 3.1.3.77 | COBRAProtein11 and COBRAProtein12 | -
R55: 5'-methylthioadenosine phosphorylase | phosphate + 5'-S-methyl-5'-thioadenosine → adenine + S-methyl-5-thio-alpha-D-ribose 1-phosphate + 2 H+_p+1 | cytoplasm | 2.4.2.28 | COBRAProtein56 | -
R604: O-acetylhomoserine (thiol)-lyase | O-acetyl-L-homoserine + methanethiol → L-methionine + acetate | cytoplasm | 2.5.1.49 | YALI1_D33380g | -
R721: serine O-acetyltransferase | acetyl-CoA + L-serine → CoA + O-acetyl-L-serine | cytoplasm | 2.3.1.30 | - | -
R1899: O-succinylhomoserine lyase (elimination) | O-succinyl-L-homoserine + H2O → ammonium + 2-oxobutanoate + succinate | cytoplasm | 2.5.1.48 | YALI1_C30440g or YALI1_D21408g | - Closed in the default model.
R1942: L-Serine hydro-lyase | L-serine → H2O + dehydroalanine | cytoplasm | 4.3.1.17 | COBRAProtein470 or YALI1_B21155g | -
R2204: L-methionine:oxidized-thioredoxin S-oxidoreductase | Thioredoxin + L-Methionine S-oxide → H2O + L-methionine + Thioredoxin disulfide | cytoplasm | 1.8.4.13, 1.8.4.14 | YALI1_F32534g | -